One subsystem of AGORA2 Sarcina nov ERR2221241, a genome-scale metabolic model of Sarcina nov ERR2221241, version 2.01: 6 reactions and 6 genes.

- 2-Oxoglutarate + N6-Acetyl-LL-2,6-diaminoheptanedioate <=> N Acetyl L 2 amino 6 oxopimelate + L-glutamate in the cytosol. Acetyl-L,L-diaminopimelate aminotransferase (EC 2.6.1.-), encoded by ERR2221241.contigs.RAST.CDS.1557 or ERR2221241.contigs.RAST.CDS.2591. MetaNetX MNXR36038.
- H2O + N6-Acetyl-LL-2,6-diaminoheptanedioate => LL-2,6-Diaminoheptanedioate + Acetate in the cytosol. N-acetyl-L,L-diaminopimelate deacetylase irreversible, encoded by ERR2221241.contigs.RAST.CDS.1757.
- LL-2,6-Diaminoheptanedioate <=> meso-2,6-Diaminoheptanedioate in the cytosol. diaminopimelate epimerase (EC 5.1.1.7), encoded by ERR2221241.contigs.RAST.CDS.2532. MetaNetX MNXR1432.
- meso-2,6-Diaminoheptanedioate + H+ => CO2 + L-lysine in the cytosol. diaminopimelate decarboxylase (EC 4.1.1.20), encoded by ERR2221241.contigs.RAST.CDS.1424. MetaNetX MNXR1430.
- H+ + L-lysine => 1,5-Diaminopentane + CO2 in the cytosol. lysine decarboxylase (EC 4.1.1.18), encoded by ERR2221241.contigs.RAST.CDS.326. MetaNetX MNXR3346.
- L-2-Amino-6-oxopimelate => H2O + H+ + 2,3,4,5-Tetrahydrodipicolinate in the cytosol. L-2-Amino-6-oxopimelate conversion to 2,3,4,5-Tetrahydrodipicolinate (spontaneous), no gene assigned. MetaNetX MNXR15641.

Genes: ERR2221241.contigs.RAST.CDS.1557, ERR2221241.contigs.RAST.CDS.2591, ERR2221241.contigs.RAST.CDS.1757, ERR2221241.contigs.RAST.CDS.1424, ERR2221241.contigs.RAST.CDS.2532, ERR2221241.contigs.RAST.CDS.326

Subsystem: Lysine metabolism